Pathway: Biosynthesis of secondary metabolites - Desulfovibrio legallii GTC18478
KEGG pathway dlg01110
Organism: Desulfovibrio legallii GTC18478
The steps and any description are KEGG's general ones. This genome's genes are matched to them by orthology.
Only part of this genome's gene assignments is listed here.
Class: Pathway map

Heme biosynthesis, archaea, siroheme => heme (module M00847, partly present):
(1) Siroheme <=> 12,18-Didecarboxysiroheme. Reaction R12000.
(2) 12,18-Didecarboxysiroheme <=> Fe-coproporphyrin III (R12001). Catalysed by Fe-coproporphyrin III synthase: ahbC (GTC18478_04710).
(3) Fe-coproporphyrin III <=> Heme. Fe-coproporphyrin III + 2 S-Adenosyl-L-methionine <=> Heme + 2 CO2 + 2 5'-Deoxyadenosine + 2 L-Methionine (R12002, EC 1.3.98.6). Catalysed by AdoMet-dependent heme synthase: ahbD (GTC18478_04740).

Further reactions:
Pyruvate <=> (S)-2-Acetolactate. (S)-2-Acetolactate + CO2 <=> 2 Pyruvate (R00226, EC 2.2.1.6). Catalysed by acetolactate synthase I/II/III large subunit: ilvB (GTC18478_09570); acetolactate synthase I/III small subunit: ilvN (GTC18478_09560).
2-Oxobutanoate <=> (S)-2-Aceto-2-hydroxybutanoate. Pyruvate + 2-Oxobutanoate <=> (S)-2-Aceto-2-hydroxybutanoate + CO2 (R08648, EC 2.2.1.6). Catalysed by acetolactate synthase I/II/III large subunit: ilvB; acetolactate synthase I/III small subunit: ilvN.
L-Glutamate <=> L-Glutamyl-tRNA(Glu). tRNA(Glu) + L-Glutamate + ATP <=> L-Glutamyl-tRNA(Glu) + Diphosphate + AMP (R05578, EC 6.1.1.17). Catalysed by glutamyl-tRNA synthetase: gltX (GTC18478_00280).
L-Glutamyl-tRNA(Glu) <=> (S)-4-Amino-5-oxopentanoate. L-Glutamyl-tRNA(Glu) + NADPH + H+ <=> (S)-4-Amino-5-oxopentanoate + tRNA(Glu) + NADP+ (R04109, EC 1.2.1.70). Catalysed by glutamyl-tRNA reductase: hemA (GTC18478_16660).
Hydroxymethylbilane <=> Uroporphyrinogen III. Hydroxymethylbilane <=> Uroporphyrinogen III + H2O (R03165, EC 4.2.1.75). Catalysed by uroporphyrinogen III methyltransferase / synthase: cobA (GTC18478_13050).
Glycine <=> Ammonia. Glycine + Tetrahydrofolate + NAD+ <=> 5,10-Methylenetetrahydrofolate + Ammonia + CO2 + NADH + H+ (R01221, EC 1.4.1.27). Catalysed by glycine cleavage system T protein (aminomethyltransferase): gcvT (GTC18478_13850).
2-C-Methyl-D-erythritol 2,4-cyclodiphosphate <=> 1-Hydroxy-2-methyl-2-butenyl 4-diphosphate. 2-C-Methyl-D-erythritol 2,4-cyclodiphosphate + 2 Reduced ferredoxin <=> 1-Hydroxy-2-methyl-2-butenyl 4-diphosphate + H2O + 2 Oxidized ferredoxin (R08689, EC 1.17.7.1). Catalysed by (E)-4-hydroxy-3-methylbut-2-enyl-diphosphate synthase: ispG (GTC18478_13940).
2-C-Methyl-D-erythritol 2,4-cyclodiphosphate <=> 1-Hydroxy-2-methyl-2-butenyl 4-diphosphate. 1-Hydroxy-2-methyl-2-butenyl 4-diphosphate + H2O + Oxidized flavodoxin <=> 2-C-Methyl-D-erythritol 2,4-cyclodiphosphate + Reduced flavodoxin (R10859, EC 1.17.7.3). Catalysed by (E)-4-hydroxy-3-methylbut-2-enyl-diphosphate synthase: ispG.
Uroporphyrinogen III <=> Precorrin 2. 2 S-Adenosyl-L-methionine + Uroporphyrinogen III <=> 2 S-Adenosyl-L-homocysteine + Precorrin 2 (R03194, EC 2.1.1.107). Catalysed by uroporphyrinogen III methyltransferase / synthase: cobA.
L-Methionine <=> S-Adenosyl-L-methionine. Orthophosphate + Diphosphate + S-Adenosyl-L-methionine <=> ATP + L-Methionine + H2O (R00177, EC 2.5.1.6). Catalysed by S-adenosylmethionine synthetase: metK (GTC18478_08350).
(2S,4S)-4-Hydroxy-2,3,4,5-tetrahydrodipicolinate <=> 2,3,4,5-Tetrahydrodipicolinate. 2,3,4,5-Tetrahydrodipicolinate + NAD+ + H2O <=> (2S,4S)-4-Hydroxy-2,3,4,5-tetrahydrodipicolinate + NADH + H+ (R04198, EC 1.17.1.8). Catalysed by 4-hydroxy-tetrahydrodipicolinate reductase: dapB (GTC18478_15930).
(2S,4S)-4-Hydroxy-2,3,4,5-tetrahydrodipicolinate <=> 2,3,4,5-Tetrahydrodipicolinate. 2,3,4,5-Tetrahydrodipicolinate + NADP+ + H2O <=> (2S,4S)-4-Hydroxy-2,3,4,5-tetrahydrodipicolinate + NADPH + H+ (R04199, EC 1.17.1.8). Catalysed by 4-hydroxy-tetrahydrodipicolinate reductase: dapB.
LL-2,6-Diaminoheptanedioate <=> meso-2,6-Diaminoheptanedioate (R02735, EC 5.1.1.7). Catalysed by diaminopimelate epimerase: dapF (GTC18478_15990).
Acetyl-CoA + Oxaloacetate <=> Citrate. Citrate + CoA <=> Acetyl-CoA + H2O + Oxaloacetate (R00351, EC 2.3.3.3). Catalysed by citrate (Re)-synthase: GTC18478_07970.
L-Glutamine <=> Carbamoyl phosphate. 2 ATP + L-Glutamine + HCO3- + H2O <=> 2 ADP + Orthophosphate + L-Glutamate + Carbamoyl phosphate (R00575, EC 6.3.5.5). Catalysed by carbamoyl-phosphate synthase small subunit: carA (GTC18478_21280).
Chorismate <=> Anthranilate. Chorismate + Ammonia <=> Anthranilate + Pyruvate + H2O (R00985, EC 4.1.3.27). Catalysed by anthranilate synthase component I: GTC18478_22080.
Chorismate <=> Anthranilate. Chorismate + L-Glutamine <=> Anthranilate + Pyruvate + L-Glutamate (R00986, EC 4.1.3.27). Catalysed by anthranilate synthase component I: GTC18478_22080.
Acetate <=> Acetyl-CoA. ATP + Acetate + CoA <=> AMP + Diphosphate + Acetyl-CoA (R00235, EC 6.2.1.1). Catalysed by acetyl-CoA synthetase: acs (GTC18478_05150).
Pyruvate <=> Phosphoenolpyruvate. ATP + Pyruvate <=> ADP + Phosphoenolpyruvate (R00200, EC 2.7.1.40). Catalysed by pyruvate kinase: pyk (GTC18478_19600).
Dehypoxanthine futalosine <=> Cyclic dehypoxanthine futalosine. Dehypoxanthine futalosine + S-Adenosyl-L-methionine <=> Cyclic dehypoxanthine futalosine + 5'-Deoxyadenosine + L-Methionine (R08588, EC 1.21.98.1). Catalysed by cyclic dehypoxanthinyl futalosine synthase: mqnC (GTC18478_20210).
N-Acetyl-L-glutamate <=> N-Acetyl-L-glutamate 5-phosphate. ATP + N-Acetyl-L-glutamate <=> ADP + N-Acetyl-L-glutamate 5-phosphate (R02649, EC 2.7.2.8). Catalysed by acetylglutamate kinase: argB (GTC18478_00300).
L-Serine <=> Pyruvate. L-Serine <=> Pyruvate + Ammonia (R00220, EC 4.3.1.19). Catalysed by threonine dehydratase: ilvA (GTC18478_17730).
Ammonia <=> L-Glutamine. L-Glutamine + H2O <=> L-Glutamate + Ammonia (R00256, EC 6.3.5.5). Catalysed by carbamoyl-phosphate synthase small subunit: carA.
N-Acetyl-L-glutamate 5-semialdehyde <=> N-Acetyl-L-glutamate 5-phosphate. N-Acetyl-L-glutamate 5-semialdehyde + Orthophosphate + NADP+ <=> N-Acetyl-L-glutamate 5-phosphate + NADPH + H+ (R03443, EC 1.2.1.38). Catalysed by N-acetyl-gamma-glutamyl-phosphate reductase: argC (GTC18478_19420).
D-Fructose 6-phosphate <=> D-Fructose 1,6-bisphosphate. ATP + D-Fructose 6-phosphate <=> ADP + D-Fructose 1,6-bisphosphate (R00756, EC 2.7.1.11). Catalysed by 6-phosphofructokinase 1: GTC18478_18110.
D-Glyceraldehyde 3-phosphate <=> 3-Phospho-D-glyceroyl phosphate. D-Glyceraldehyde 3-phosphate + Orthophosphate + NAD+ <=> 3-Phospho-D-glyceroyl phosphate + NADH + H+ (R01061, EC 1.2.1.12). Catalysed by glyceraldehyde 3-phosphate dehydrogenase (phosphorylating): gap_2 (GTC18478_11620).
D-Fructose 6-phosphate <=> D-Fructose 1,6-bisphosphate. D-Fructose 1,6-bisphosphate + H2O <=> D-Fructose 6-phosphate + Orthophosphate (R00762, EC 3.1.3.11). Catalysed by fructose-1,6-bisphosphatase II: glpX (GTC18478_14050).
Isocitrate <=> Oxalosuccinate. Isocitrate + NADP+ <=> Oxalosuccinate + NADPH + H+ (R01899, EC 1.1.1.42). Catalysed by isocitrate dehydrogenase: icd (GTC18478_07960).
Oxalosuccinate <=> 2-Oxoglutarate. Oxalosuccinate <=> 2-Oxoglutarate + CO2 (R00268, EC 1.1.1.42). Catalysed by isocitrate dehydrogenase: icd.
D-Glucose 1-phosphate <=> alpha-D-Glucose 6-phosphate (R00959, EC 5.4.2.2). Catalysed by phosphoglucomutase: pgm (GTC18478_18870).
D-Glucose 1-phosphate <=> D-Glucose 6-phosphate (R08639, EC 5.4.2.2). Catalysed by phosphoglucomutase: pgm.
Starch <=> D-Glucose 1-phosphate. Starch + Orthophosphate <=> Amylose + D-Glucose 1-phosphate (R02111, EC 2.4.1.1). Catalysed by glycogen phosphorylase/synthase: GTC18478_02520.
L-Threonine <=> 2-Oxobutanoate. L-Threonine <=> 2-Oxobutanoate + Ammonia (R00996, EC 4.3.1.19). Catalysed by threonine dehydratase: ilvA.
Xanthosine 5'-phosphate <=> Xanthine. Xanthosine 5'-phosphate + Diphosphate <=> Xanthine + 5-Phospho-alpha-D-ribose 1-diphosphate (R02142, EC 2.4.2.8). Catalysed by hypoxanthine phosphoribosyltransferase: hpt (GTC18478_14690).
Sulfate <=> Adenylyl sulfate. ATP + Sulfate <=> Diphosphate + Adenylyl sulfate (R00529, EC 2.7.7.4). Catalysed by sulfate adenylyltransferase: sat (GTC18478_10160).
5-Phosphoribosylamine <=> 5-Phospho-alpha-D-ribose 1-diphosphate. 5-Phosphoribosylamine + Diphosphate + L-Glutamate <=> L-Glutamine + 5-Phospho-alpha-D-ribose 1-diphosphate + H2O (R01072, EC 2.4.2.14). Catalysed by amidophosphoribosyltransferase: purF (GTC18478_06400).
2-(Formamido)-N1-(5'-phosphoribosyl)acetamidine <=> Aminoimidazole ribotide. ATP + 2-(Formamido)-N1-(5'-phosphoribosyl)acetamidine <=> ADP + Orthophosphate + Aminoimidazole ribotide (R04208, EC 6.3.3.1). Catalysed by phosphoribosylformylglycinamidine cyclo-ligase: purM (GTC18478_11550).
UDP-glucose <=> Amylose. UDP-glucose + Amylose <=> UDP + Amylose (R00292, EC 2.4.1.11). Catalysed by glycogen phosphorylase/synthase: GTC18478_02520.
